Transport in Lactobacillus taiwanensis
Subsystem of Lactobacillus taiwanensis strain 107u (Tjmoutinho/Lactobacillus), a genome-scale metabolic model of Lactobacillus taiwanensis. It holds 96 reactions and 67 genes.
The model file names no subsystems; reactions are grouped by the subsystem or pathway that their identifiers have in BiGG, VMH, KEGG or MetaCyc, so a group may be only a fragment of its pathway.

reaction | equation | compartment | EC | gene rule | PMID
hydrogenase (ubiquinone-8: 2 protons) | 2 H+ [cytosol] + H2 [cytosol] + Ubiquinone-8 [cytosol] => 2 H+ [extracellular] + Ubiquinol-8 [cytosol] | several | 1.18.99.1 | 508451_._21_._peg_._450 | -
L-methionine R-oxide transport via ABC system | H2O [cytosol] + ATP [cytosol] + L-methionine R-oxide [extracellular] => ADP [cytosol] + Phosphate [cytosol] + H+ [cytosol] + L-methionine R-oxide [cytosol] | several | - | 508451_._21_._peg_._1443 and 508451_._21_._peg_._1445 | -
Lead (Pb+2) ABC transporter | H2O [cytosol] + ATP [cytosol] + Pb [cytosol] => ADP [cytosol] + Phosphate [cytosol] + H+ [cytosol] + Pb [extracellular] | several | - | 508451_._21_._peg_._422 | -
glycine transport in/out via proton symport | Glycine [extracellular] + H+ [extracellular] <=> Glycine [cytosol] + H+ [cytosol] | several | 2.A.3.1.- | 508451_._21_._peg_._281 or 508451_._21_._peg_._570 | -
oligopeptide-transporting ATPase | H2O [cytosol] + ATP [cytosol] + L-alanylglycine [extracellular] => ADP [cytosol] + Phosphate [cytosol] + H+ [cytosol] + L-alanylglycine [cytosol] | several | 3.6.3.23, 3.A.1.5.- | (508451_._21_._peg_._1096 or 508451_._21_._peg_._189) or (508451_._21_._peg_._1094 or 508451_._21_._peg_._191) or (508451_._21_._peg_._1097 or 508451_._21_._peg_._190) or (508451_._21_._peg_._1092 or 508451_._21_._peg_._1093 or 508451_._21_._peg_._1143 or 508451_._21_._peg_._115 or 508451_._21_._peg_._1510 or 508451_._21_._peg_._193) | -
Dipeptide transport via ABC system (ala-thr) | H2O [cytosol] + ATP [cytosol] + ala-L-Thr-L [extracellular] => ADP [cytosol] + Phosphate [cytosol] + H+ [cytosol] + ala-L-Thr-L [cytosol] | several | 3.A.1.5.- | (508451_._21_._peg_._1096 or 508451_._21_._peg_._189) or (508451_._21_._peg_._1094 or 508451_._21_._peg_._191) or (508451_._21_._peg_._1097 or 508451_._21_._peg_._190) or (508451_._21_._peg_._1092 or 508451_._21_._peg_._1093 or 508451_._21_._peg_._1143 or 508451_._21_._peg_._115 or 508451_._21_._peg_._1510 or 508451_._21_._peg_._193) | -
Dipeptide transport via ABC system (ala-glu) | H2O [cytosol] + ATP [cytosol] + ala-L-glu-L [extracellular] => ADP [cytosol] + Phosphate [cytosol] + H+ [cytosol] + ala-L-glu-L [cytosol] | several | 3.A.1.5.- | (508451_._21_._peg_._1096 or 508451_._21_._peg_._189) or (508451_._21_._peg_._1094 or 508451_._21_._peg_._191) or (508451_._21_._peg_._1097 or 508451_._21_._peg_._190) or (508451_._21_._peg_._1092 or 508451_._21_._peg_._1093 or 508451_._21_._peg_._1143 or 508451_._21_._peg_._115 or 508451_._21_._peg_._1510 or 508451_._21_._peg_._193) | -
salicin transport via PEP:Pyr PTS | Phosphoenolpyruvate [cytosol] + Salicin [extracellular] <=> Pyruvate [cytosol] + Salicin-6P [cytosol] | several | - | 508451_._21_._peg_._933 | -
D-glucosamine transport via PEP:Pyr PTS | Phosphoenolpyruvate [cytosol] + GLUM [extracellular] <=> Pyruvate [cytosol] + D-Glucosamine phosphate [cytosol] | several | - | 508451_._21_._peg_._933 | -
D-fructose transport via PEP:Pyr PTS | Phosphoenolpyruvate [cytosol] + D-Fructose [extracellular] <=> Pyruvate [cytosol] + D-fructose-1-phosphate [cytosol] | several | - | 508451_._21_._peg_._1765 and 508451_._21_._peg_._1765 and 508451_._21_._peg_._1765 and 508451_._21_._peg_._933 | -
mannitol transport via PEP:Pyr PTS | Phosphoenolpyruvate [cytosol] + D-Mannitol [extracellular] <=> Pyruvate [cytosol] + D-mannitol-1-phosphate [cytosol] | several | - | 508451_._21_._peg_._933 | -
maltose transport via PEP:Pyr PTS | Phosphoenolpyruvate [cytosol] + Maltose [extracellular] <=> Pyruvate [cytosol] + maltose-6-phosphate [cytosol] | several | - | 508451_._21_._peg_._933 | -
sucrose transport via PEP:Pyr PTS | Phosphoenolpyruvate [cytosol] + Sucrose [extracellular] <=> Pyruvate [cytosol] + 6-Phosphosucrose [cytosol] | several | - | 508451_._21_._peg_._1707 and 508451_._21_._peg_._1707 and 508451_._21_._peg_._933 | -
Galactitol transport via PEP:Pyr PTS | Phosphoenolpyruvate [cytosol] + Dulcose [extracellular] <=> Pyruvate [cytosol] + Galactitol 1-phosphate [cytosol] | several | - | 508451_._21_._peg_._933 | -
N-Acetyl-D-glucosamine transport via PEP:Pyr PTS | Phosphoenolpyruvate [cytosol] + N-Acetyl-D-glucosamine [extracellular] <=> Pyruvate [cytosol] + N-Acetyl-D-glucosamine 6-phosphate [cytosol] | several | - | 508451_._21_._peg_._933 | -
arbutin transport via PEP:Pyr PTS | Phosphoenolpyruvate [cytosol] + Ursin [extracellular] <=> Pyruvate [cytosol] + Arbutin-6P [cytosol] | several | - | 508451_._21_._peg_._933 | -
Lactose transport via PEP:Pyr PTS | Phosphoenolpyruvate [cytosol] + LACT [extracellular] <=> Pyruvate [cytosol] + Lactose-6-phosphate [cytosol] | several | - | 508451_._21_._peg_._506 or 508451_._21_._peg_._506 | -
D-sorbitol transport via PEP:Pyr PTS | Phosphoenolpyruvate [cytosol] + Sorbitol [extracellular] <=> Pyruvate [cytosol] + Sorbitol 6-phosphate [cytosol] | several | - | 508451_._21_._peg_._933 | -
D-mannose transport via PEP:Pyr PTS | Phosphoenolpyruvate [cytosol] + D-Mannose [extracellular] <=> Pyruvate [cytosol] + D-mannose-6-phosphate [cytosol] | several | - | 508451_._21_._peg_._1688 or (508451_._21_._peg_._1686 and 508451_._21_._peg_._1686 and 508451_._21_._peg_._1687 and 508451_._21_._peg_._933) | -
D-glucose transport via PEP:Pyr PTS | D-Glucose [extracellular] + Phosphoenolpyruvate [cytosol] <=> Pyruvate [cytosol] + D-glucose-6-phosphate [cytosol] | several | - | 508451_._21_._peg_._933 | -
trehalose transport via PEP:Pyr PTS | Phosphoenolpyruvate [cytosol] + TRHL [extracellular] <=> Pyruvate [cytosol] + Trehalose 6-phosphate [cytosol] | several | - | 508451_._21_._peg_._933 and 508451_._21_._peg_._975 and 508451_._21_._peg_._975 | -
cellobiose transport via PEP:Pyr PTS | Phosphoenolpyruvate [cytosol] + CELB [extracellular] <=> Pyruvate [cytosol] + cellobiose 6-phoshate [cytosol] | several | - | ((508451_._21_._peg_._1237 or 508451_._21_._peg_._1309 or 508451_._21_._peg_._172 or 508451_._21_._peg_._180) and (508451_._21_._peg_._1308 or 508451_._21_._peg_._175)) or (508451_._21_._peg_._1311 or 508451_._21_._peg_._173) | -
Cadmium-translocating P-type ATPase | H2O [cytosol] + ATP [cytosol] + Cd2+ [cytosol] => ADP [cytosol] + Phosphate [cytosol] + H+ [cytosol] + Cd2+ [extracellular] | several | 3.6.3.3, 3.6.3.46, 3.A.3.-.- | 508451_._21_._peg_._422 | -
ATP phosphohydrolase (glycerol-3-phosphate-importing) | H2O [cytosol] + ATP [cytosol] + Glycerol-3-phosphate [extracellular] => ADP [cytosol] + Phosphate [cytosol] + H+ [cytosol] + Glycerol-3-phosphate [cytosol] | several | 3.6.3.20, 7.6.2.j | 508451_._21_._peg_._1473 | -
H2Ot5 | H2O [cytosol] => H2O [extracellular] | several | - | - | -
oligopeptide-transporting ATPase | H2O [cytosol] + ATP [cytosol] + Cys-Gly [extracellular] => ADP [cytosol] + Phosphate [cytosol] + H+ [cytosol] + Cys-Gly [cytosol] | several | 3.6.3.23, 3.A.1.5.- | (508451_._21_._peg_._1096 or 508451_._21_._peg_._189) or (508451_._21_._peg_._1094 or 508451_._21_._peg_._191) or (508451_._21_._peg_._1097 or 508451_._21_._peg_._190) or (508451_._21_._peg_._1092 or 508451_._21_._peg_._1093 or 508451_._21_._peg_._1143 or 508451_._21_._peg_._115 or 508451_._21_._peg_._1510 or 508451_._21_._peg_._193) | -
arginine/ornithine antiporter | L-Arginine [extracellular] + Ornithine [cytosol] <=> L-Arginine [cytosol] + Ornithine [extracellular] | several | - | 508451_._21_._peg_._97 or 508451_._21_._peg_._996 | -
oligopeptide-transporting ATPase | H2O [cytosol] + ATP [cytosol] + Gly-Met [extracellular] => ADP [cytosol] + Phosphate [cytosol] + H+ [cytosol] + Gly-Met [cytosol] | several | 3.6.3.23, 3.A.1.5.- | (508451_._21_._peg_._1096 or 508451_._21_._peg_._189) or (508451_._21_._peg_._1094 or 508451_._21_._peg_._191) or (508451_._21_._peg_._1097 or 508451_._21_._peg_._190) or (508451_._21_._peg_._1092 or 508451_._21_._peg_._1093 or 508451_._21_._peg_._1143 or 508451_._21_._peg_._115 or 508451_._21_._peg_._1510 or 508451_._21_._peg_._193) | -
phosphate-transporting ATPase | H2O [cytosol] + ATP [cytosol] + Phosphate [extracellular] <=> ADP [cytosol] + 2 Phosphate [cytosol] + H+ [cytosol] | several | 3.6.3.27, 3.A.1.7.-, 7.3.2.1 | (508451_._21_._peg_._94 or 508451_._21_._peg_._95) and 508451_._21_._peg_._91 and 508451_._21_._peg_._92 and 508451_._21_._peg_._93 | -
nonpolar-amino-acid-transporting ATPase | H2O [cytosol] + ATP [cytosol] + L-Methionine [extracellular] => ADP [cytosol] + Phosphate [cytosol] + L-Methionine [cytosol] + H+ [cytosol] | several | 3.6.3.22 | 508451_._21_._peg_._1443 and 508451_._21_._peg_._1445 | -
cytochrome oxidase bo3 (ubiquinol-8: 2.5 protons) | 0.5 O2 [cytosol] + 2.5 H+ [cytosol] + Ubiquinol-8 [cytosol] => H2O [cytosol] + 2.5 H+ [extracellular] + Ubiquinone-8 [cytosol] | several | - | 508451_._21_._peg_._449 and 508451_._21_._peg_._450 | -
zinc transport via ABC system | H2O [cytosol] + ATP [cytosol] + Zn2+ [extracellular] => ADP [cytosol] + Phosphate [cytosol] + Zn2+ [cytosol] + H+ [cytosol] | several | 3.A.1.15.-, 7.2.2.s | 508451_._21_._peg_._1769 | -
oligopeptide-transporting ATPase | H2O [cytosol] + ATP [cytosol] + ala-L-asp-L [extracellular] => ADP [cytosol] + Phosphate [cytosol] + H+ [cytosol] + ala-L-asp-L [cytosol] | several | 3.6.3.23, 3.A.1.5.- | (508451_._21_._peg_._1096 or 508451_._21_._peg_._189) or (508451_._21_._peg_._1094 or 508451_._21_._peg_._191) or (508451_._21_._peg_._1097 or 508451_._21_._peg_._190) or (508451_._21_._peg_._1092 or 508451_._21_._peg_._1093 or 508451_._21_._peg_._1143 or 508451_._21_._peg_._115 or 508451_._21_._peg_._1510 or 508451_._21_._peg_._193) | -
Gly-Phe ABC transporters | H2O [cytosol] + ATP [cytosol] + Gly-Phe [extracellular] => ADP [cytosol] + Phosphate [cytosol] + H+ [cytosol] + Gly-Phe [cytosol] | several | 3.A.1.5.- | (508451_._21_._peg_._1096 or 508451_._21_._peg_._189) or (508451_._21_._peg_._1094 or 508451_._21_._peg_._191) or (508451_._21_._peg_._1097 or 508451_._21_._peg_._190) or (508451_._21_._peg_._1092 or 508451_._21_._peg_._1093 or 508451_._21_._peg_._1143 or 508451_._21_._peg_._115 or 508451_._21_._peg_._1510 or 508451_._21_._peg_._193) | -
D-serine transport via proton symport | H+ [extracellular] + D-Serine [extracellular] <=> H+ [cytosol] + D-Serine [cytosol] | several | 2.A.3.1.- | 508451_._21_._peg_._281 or 508451_._21_._peg_._570 | -
4-aminobutyrate/glutamate antiport | L-Glutamate [extracellular] + GABA [cytosol] <=> L-Glutamate [cytosol] + GABA [extracellular] | several | - | 508451_._21_._peg_._338 | -
SERt2 | L-Serine [extracellular] + H+ [extracellular] <=> L-Serine [cytosol] + H+ [cytosol] | several | 2.A.42.-.- | 508451_._21_._peg_._281 or 508451_._21_._peg_._570 | -
D-methionine transport via ABC system | H2O [cytosol] + ATP [cytosol] + D-Methionine [extracellular] => ADP [cytosol] + Phosphate [cytosol] + H+ [cytosol] + D-Methionine [cytosol] | several | 7.4.2.j | 508451_._21_._peg_._1443 and 508451_._21_._peg_._1445 | -
Butyro-betaine ABC transport | H2O [cytosol] + ATP [cytosol] + Butyro-betaine [extracellular] => ADP [cytosol] + Phosphate [cytosol] + H+ [cytosol] + Butyro-betaine [cytosol] | several | - | 508451_._21_._peg_._1160 and 508451_._21_._peg_._1160 and 508451_._21_._peg_._1161 | -
Gly-Cys ABC transporters | H2O [cytosol] + ATP [cytosol] + Gly-Cys [extracellular] => ADP [cytosol] + Phosphate [cytosol] + H+ [cytosol] + Gly-Cys [cytosol] | several | 3.A.1.5.- | (508451_._21_._peg_._1096 or 508451_._21_._peg_._189) or (508451_._21_._peg_._1094 or 508451_._21_._peg_._191) or (508451_._21_._peg_._1097 or 508451_._21_._peg_._190) or (508451_._21_._peg_._1092 or 508451_._21_._peg_._1093 or 508451_._21_._peg_._1143 or 508451_._21_._peg_._115 or 508451_._21_._peg_._1510 or 508451_._21_._peg_._193) | -
Xanthine ion-coupled transport | H+ [extracellular] + XAN [extracellular] <=> H+ [cytosol] + XAN [cytosol] | several | 2.A.40.-.- | 508451_._21_._peg_._131 | -
NADH dehydrogenase (ubiquinone-8 & 3.5 protons) | NADH [cytosol] + 4.5 H+ [cytosol] + Ubiquinone-8 [cytosol] <=> NAD [cytosol] + 3.5 H+ [extracellular] + Ubiquinol-8 [cytosol] | several | 1.6.5.3 | 508451_._21_._peg_._1314 or 508451_._21_._peg_._1462 or 508451_._21_._peg_._1681 or 508451_._21_._peg_._959 or 508451_._21_._peg_._967 | -
oligopeptide-transporting ATPase | H2O [cytosol] + ATP [cytosol] + Gly-Gln [extracellular] => ADP [cytosol] + Phosphate [cytosol] + H+ [cytosol] + Gly-Gln [cytosol] | several | 3.6.3.23, 3.A.1.5.- | (508451_._21_._peg_._1096 or 508451_._21_._peg_._189) or (508451_._21_._peg_._1094 or 508451_._21_._peg_._191) or (508451_._21_._peg_._1097 or 508451_._21_._peg_._190) or (508451_._21_._peg_._1092 or 508451_._21_._peg_._1093 or 508451_._21_._peg_._1143 or 508451_._21_._peg_._115 or 508451_._21_._peg_._1510 or 508451_._21_._peg_._193) | -
riboflavin transport in via proton symport | H+ [extracellular] + Riboflavin [extracellular] <=> H+ [cytosol] + Riboflavin [cytosol] | several | - | 508451_._21_._peg_._1266 | -
D-alanine transport via proton symport | H+ [extracellular] + D-Alanine [extracellular] <=> H+ [cytosol] + D-Alanine [cytosol] | several | 2.A.3.1.- | (508451_._21_._peg_._281 or 508451_._21_._peg_._570) or (508451_._21_._peg_._281 or 508451_._21_._peg_._570) | -
Glycine betaine transport via ABC system | H2O [cytosol] + ATP [cytosol] + BET [extracellular] => ADP [cytosol] + Phosphate [cytosol] + H+ [cytosol] + BET [cytosol] | several | 3.A.1.12.- | (508451_._21_._peg_._1160 and 508451_._21_._peg_._1160 and 508451_._21_._peg_._1161) or 508451_._21_._peg_._1161 | -
Gly-Try ABC transporters | H2O [cytosol] + ATP [cytosol] + Gly-Tyr [extracellular] => ADP [cytosol] + Phosphate [cytosol] + H+ [cytosol] + Gly-Tyr [cytosol] | several | 3.A.1.5.- | (508451_._21_._peg_._1096 or 508451_._21_._peg_._189) or (508451_._21_._peg_._1094 or 508451_._21_._peg_._191) or (508451_._21_._peg_._1097 or 508451_._21_._peg_._190) or (508451_._21_._peg_._1092 or 508451_._21_._peg_._1093 or 508451_._21_._peg_._1143 or 508451_._21_._peg_._115 or 508451_._21_._peg_._1510 or 508451_._21_._peg_._193) | -
ATP phosphohydrolase (ferric-ion-transporting) | H2O [cytosol] + ATP [cytosol] + fe3 [extracellular] => ADP [cytosol] + Phosphate [cytosol] + H+ [cytosol] + fe3 [cytosol] | several | 3.6.3.30, 7.2.2.e | - | -
Proton sodium antiport | H+ [cytosol] + Na+ [extracellular] <=> H+ [extracellular] + Na+ [cytosol] | several | - | 508451_._21_._peg_._472 or 508451_._21_._peg_._472 | -
manganese transport in via proton symport | Mn2+ [extracellular] + H+ [extracellular] => Mn2+ [cytosol] + H+ [cytosol] | several | 2.A.55.-.- | 508451_._21_._peg_._1574 or 508451_._21_._peg_._1575 or 508451_._21_._peg_._1576 | -
cobalt transport in/out via permease (no H+) | Co2+ [cytosol] <=> Co2+ [extracellular] | several | - | 508451_._21_._peg_._388 | -
arsenobetaine transport in via ABC system | H2O [cytosol] + ATP [cytosol] + ARSENOBETAINE [extracellular] => ADP [cytosol] + Phosphate [cytosol] + H+ [cytosol] + ARSENOBETAINE [cytosol] | several | - | 508451_._21_._peg_._1160 and 508451_._21_._peg_._1160 and 508451_._21_._peg_._1161 | -
L-methionine S-oxide transport via ABC system | H2O [cytosol] + ATP [cytosol] + L-Methionine S-oxide [extracellular] => ADP [cytosol] + Phosphate [cytosol] + H+ [cytosol] + L-Methionine S-oxide [cytosol] | several | - | 508451_._21_._peg_._1443 and 508451_._21_._peg_._1445 | -
chlorideion transport out via diffusion | Cl- [cytosol] <=> Cl- [extracellular] | several | - | 508451_._21_._peg_._1813 | -
Mercury (Hg+2) ABC transporter | H2O [cytosol] + ATP [cytosol] + Hg2+ [cytosol] => ADP [cytosol] + Phosphate [cytosol] + H+ [cytosol] + Hg2+ [extracellular] | several | - | 508451_._21_._peg_._422 | -
oligopeptide-transporting ATPase | H2O [cytosol] + ATP [cytosol] + Ala-Leu [extracellular] => ADP [cytosol] + Phosphate [cytosol] + H+ [cytosol] + Ala-Leu [cytosol] | several | 3.6.3.23, 3.A.1.5.- | (508451_._21_._peg_._1096 or 508451_._21_._peg_._189) or (508451_._21_._peg_._1094 or 508451_._21_._peg_._191) or (508451_._21_._peg_._1097 or 508451_._21_._peg_._190) or (508451_._21_._peg_._1092 or 508451_._21_._peg_._1093 or 508451_._21_._peg_._1143 or 508451_._21_._peg_._115 or 508451_._21_._peg_._1510 or 508451_._21_._peg_._193) | -
oligopeptide-transporting ATPase | H2O [cytosol] + ATP [cytosol] + gly-asp-L [extracellular] => ADP [cytosol] + Phosphate [cytosol] + H+ [cytosol] + gly-asp-L [cytosol] | several | 3.6.3.23 | (508451_._21_._peg_._1096 or 508451_._21_._peg_._189) or (508451_._21_._peg_._1094 or 508451_._21_._peg_._191) or (508451_._21_._peg_._1097 or 508451_._21_._peg_._190) or (508451_._21_._peg_._1092 or 508451_._21_._peg_._1093 or 508451_._21_._peg_._1143 or 508451_._21_._peg_._115 or 508451_._21_._peg_._1510 or 508451_._21_._peg_._193) | -
cytochrome oxidase bd (menaquinol-8: 2 protons) | 0.5 O2 [cytosol] + 2 H+ [cytosol] + Menaquinol 8 [cytosol] => H2O [cytosol] + 2 H+ [extracellular] + Menaquinone 8 [cytosol] | several | - | 508451_._21_._peg_._450 or 508451_._21_._peg_._449 | -
Hypoxanthine ion-coupled transport | H+ [extracellular] + HYXN [extracellular] <=> H+ [cytosol] + HYXN [cytosol] | several | - | 508451_._21_._peg_._434 or 508451_._21_._peg_._435 or 508451_._21_._peg_._437 | -
Crotono-betaine ABC transport | H2O [cytosol] + ATP [cytosol] + crotonobetaine [extracellular] => ADP [cytosol] + Phosphate [cytosol] + H+ [cytosol] + crotonobetaine [cytosol] | several | - | 508451_._21_._peg_._1160 and 508451_._21_._peg_._1160 and 508451_._21_._peg_._1161 | -
Dipeptide transport via ABC system (gly-pro-L) | H2O [cytosol] + ATP [cytosol] + gly-pro-L [extracellular] => ADP [cytosol] + Phosphate [cytosol] + H+ [cytosol] + gly-pro-L [cytosol] | several | 3.A.1.5.- | (508451_._21_._peg_._1096 or 508451_._21_._peg_._189) or (508451_._21_._peg_._1094 or 508451_._21_._peg_._191) or (508451_._21_._peg_._1097 or 508451_._21_._peg_._190) or (508451_._21_._peg_._1092 or 508451_._21_._peg_._1093 or 508451_._21_._peg_._1143 or 508451_._21_._peg_._115 or 508451_._21_._peg_._1510 or 508451_._21_._peg_._193) | -
Gly-Leu ABC transporters | H2O [cytosol] + ATP [cytosol] + Gly-Leu [extracellular] => ADP [cytosol] + Phosphate [cytosol] + H+ [cytosol] + Gly-Leu [cytosol] | several | 3.A.1.5.- | (508451_._21_._peg_._1096 or 508451_._21_._peg_._189) or (508451_._21_._peg_._1094 or 508451_._21_._peg_._191) or (508451_._21_._peg_._1097 or 508451_._21_._peg_._190) or (508451_._21_._peg_._1092 or 508451_._21_._peg_._1093 or 508451_._21_._peg_._1143 or 508451_._21_._peg_._115 or 508451_._21_._peg_._1510 or 508451_._21_._peg_._193) | -
O2 transport via diffusion | O2 [extracellular] <=> O2 [cytosol] | several | - | - | -
Dipeptide transport via ABC system (gly-glu) | H2O [cytosol] + ATP [cytosol] + gly-glu-L [extracellular] => ADP [cytosol] + Phosphate [cytosol] + H+ [cytosol] + gly-glu-L [cytosol] | several | - | (508451_._21_._peg_._1096 or 508451_._21_._peg_._189) or (508451_._21_._peg_._1094 or 508451_._21_._peg_._191) or (508451_._21_._peg_._1097 or 508451_._21_._peg_._190) or (508451_._21_._peg_._1092 or 508451_._21_._peg_._1093 or 508451_._21_._peg_._1143 or 508451_._21_._peg_._115 or 508451_._21_._peg_._1510 or 508451_._21_._peg_._193) | -
oligopeptide-transporting ATPase | H2O [cytosol] + ATP [cytosol] + Ala-Gln [extracellular] => ADP [cytosol] + Phosphate [cytosol] + H+ [cytosol] + Ala-Gln [cytosol] | several | 3.6.3.23, 3.A.1.5.- | (508451_._21_._peg_._1096 or 508451_._21_._peg_._189) or (508451_._21_._peg_._1094 or 508451_._21_._peg_._191) or (508451_._21_._peg_._1097 or 508451_._21_._peg_._190) or (508451_._21_._peg_._1092 or 508451_._21_._peg_._1093 or 508451_._21_._peg_._1143 or 508451_._21_._peg_._115 or 508451_._21_._peg_._1510 or 508451_._21_._peg_._193) | -
Uracil permease | H+ [extracellular] + Uracil [extracellular] <=> H+ [cytosol] + Uracil [cytosol] | several | 2.A.40.-.- | 508451_._21_._peg_._1830 | -
Dipeptide transport via ABC system (met-ala) | H2O [cytosol] + ATP [cytosol] + met-L-ala-L [extracellular] => ADP [cytosol] + Phosphate [cytosol] + H+ [cytosol] + met-L-ala-L [cytosol] | several | 3.A.1.5.- | (508451_._21_._peg_._1096 or 508451_._21_._peg_._189) or (508451_._21_._peg_._1094 or 508451_._21_._peg_._191) or (508451_._21_._peg_._1097 or 508451_._21_._peg_._190) or (508451_._21_._peg_._1092 or 508451_._21_._peg_._1093 or 508451_._21_._peg_._1143 or 508451_._21_._peg_._115 or 508451_._21_._peg_._1510 or 508451_._21_._peg_._193) | -
Dipeptide transport via ABC system (gly-asn) | H2O [cytosol] + ATP [cytosol] + gly-asn-L [extracellular] => ADP [cytosol] + Phosphate [cytosol] + H+ [cytosol] + gly-asn-L [cytosol] | several | 3.A.1.5.- | (508451_._21_._peg_._1096 or 508451_._21_._peg_._189) or (508451_._21_._peg_._1094 or 508451_._21_._peg_._191) or (508451_._21_._peg_._1097 or 508451_._21_._peg_._190) or (508451_._21_._peg_._1092 or 508451_._21_._peg_._1093 or 508451_._21_._peg_._1143 or 508451_._21_._peg_._115 or 508451_._21_._peg_._1510 or 508451_._21_._peg_._193) | -
Potassium uptake | K+ [extracellular] <=> K+ [cytosol] | several | 1.A.1.-.- | 508451_._21_._peg_._2107 | -
oligopeptide-transporting ATPase | H2O [cytosol] + ATP [cytosol] + Ala-His [extracellular] => ADP [cytosol] + Phosphate [cytosol] + H+ [cytosol] + Ala-His [cytosol] | several | 3.6.3.23, 3.A.1.5.- | (508451_._21_._peg_._1096 or 508451_._21_._peg_._189) or (508451_._21_._peg_._1094 or 508451_._21_._peg_._191) or (508451_._21_._peg_._1097 or 508451_._21_._peg_._190) or (508451_._21_._peg_._1092 or 508451_._21_._peg_._1093 or 508451_._21_._peg_._1143 or 508451_._21_._peg_._115 or 508451_._21_._peg_._1510 or 508451_._21_._peg_._193) | -
thiamine transport via ABC system | H2O [cytosol] + ATP [cytosol] + Thiamin [extracellular] => ADP [cytosol] + Phosphate [cytosol] + H+ [cytosol] + Thiamin [cytosol] | several | 7.6.2.p | 508451_._21_._peg_._316 and 508451_._21_._peg_._317 | -
CO2 transporter via diffusion | CO2 [extracellular] <=> CO2 [cytosol] | several | - | - | -
ARGt2 | L-Arginine [extracellular] + H+ [extracellular] => L-Arginine [cytosol] + H+ [cytosol] | several | - | - | -
folate transport via proton simport | H+ [extracellular] + Folate [extracellular] => H+ [cytosol] + Folate [cytosol] | several | - | - | -
Guanosine ion-coupled transport | H+ [extracellular] + Guanosine [extracellular] => H+ [cytosol] + Guanosine [cytosol] | several | - | - | -
L-lysine reversible transport via proton symport | L-Lysine [extracellular] + H+ [extracellular] => L-Lysine [cytosol] + H+ [cytosol] | several | - | - | -
Octadecanoate transport via proton symport | H+ [extracellular] + ocdca [extracellular] => H+ [cytosol] + ocdca [cytosol] | several | - | - | -
M-diaminopimelic acid ABC transport | H2O [cytosol] + ATP [cytosol] + meso-2,6-Diaminopimelate [extracellular] => ADP [cytosol] + Phosphate [cytosol] + H+ [cytosol] + meso-2,6-Diaminopimelate [cytosol] | several | 7.4.2.- | - | -
L-tryptophan transport in via proton symport | L-Tryptophan [extracellular] + H+ [extracellular] => L-Tryptophan [cytosol] + H+ [cytosol] | several | 2.A.3.1.- | - | -
Branched chain amino acid:H+ symporter (Isoleucine) | H+ [extracellular] + L-Isoleucine [extracellular] => H+ [cytosol] + L-Isoleucine [cytosol] | several | - | - | -
Transport of putrescine, extracellular | H+ [extracellular] + Putrescine [extracellular] => H+ [cytosol] + Putrescine [cytosol] | several | - | - | -
calcium transport in/out via proton antiporter | Ca2+ [extracellular] + H+ [cytosol] => Ca2+ [cytosol] + H+ [extracellular] | several | 2.A.19.-.- | - | -
Menaquinone transport | Menaquinone 7 [extracellular] => Menaquinone 7 [cytosol] | several | - | - | -
Heme transport via ABC system | H2O [cytosol] + ATP [cytosol] + Heme [extracellular] => ADP [cytosol] + Phosphate [cytosol] + Heme [cytosol] + H+ [cytosol] | several | - | - | -
NADP transporter | NADP [extracellular] => NADP [cytosol] | several | - | - | -
L-valine transport in via proton symport | H+ [extracellular] + L-Valine [extracellular] => H+ [cytosol] + L-Valine [cytosol] | several | - | - | -
ADNt2r | H+ [extracellular] + Adenosine [extracellular] => H+ [cytosol] + Adenosine [cytosol] | several | - | - | -
CoA transporter | CoA [extracellular] => CoA [cytosol] | several | - | - | -
Dephospho-CoA transporter | 2 H+ [extracellular] + Dephospho-CoA [extracellular] => 2 H+ [cytosol] + Dephospho-CoA [cytosol] | several | - | - | -
NADH dehydrogenase (demethylmenaquinone-8 & 2.8 protons) | NAD [cytosol] + 2.8 H+ [extracellular] + 2-Demethylmenaquinol 8 [cytosol] => NADH [cytosol] + 3.8 H+ [cytosol] + 2-Demethylmenaquinone 8 [cytosol] | several | 1.6.5.3 | - | -
sulfate transport in via proton symport | Sulfate [extracellular] + H+ [extracellular] => Sulfate [cytosol] + H+ [cytosol] | several | 2.A.53.-.- | - | -
spermidine transport via ABC system | H2O [cytosol] + ATP [cytosol] + Spermidine [extracellular] => ADP [cytosol] + Phosphate [cytosol] + H+ [cytosol] + Spermidine [cytosol] | several | 3.6.3.31 | - | -
Copper transport via ABC system | H2O [cytosol] + ATP [cytosol] + Cu2+ [extracellular] => ADP [cytosol] + Phosphate [cytosol] + Cu2+ [cytosol] + H+ [cytosol] | several | - | 508451_._21_._peg_._422 | -
Copper-transporting ATPase | H2O [cytosol] + ATP [cytosol] + Cu2+ [cytosol] => ADP [cytosol] + Phosphate [cytosol] + Cu2+ [extracellular] + H+ [cytosol] | several | 3.6.3.-, 3.6.3.4, 3.A.3.-.- | 508451_._21_._peg_._422 | -
Mg2+-importing ATPase | H2O [cytosol] + ATP [cytosol] + Mg [extracellular] => ADP [cytosol] + Phosphate [cytosol] + H+ [cytosol] + Mg [cytosol] | several | 3.6.3.2, 7.2.2.m | - | -
magnesium transport in/out via permease (no H+) | Mg [cytosol] <=> Mg [extracellular] | several | 1.A.35.-.- | 508451_._21_._peg_._388 | -